One subsystem of Gut microbiome atlas model msp_0028, a genome-scale metabolic model of Parabacteroides goldsteinii (metagenomic species pangenome msp_0028): 22 reactions.
The model file names no subsystems; reactions are grouped by the subsystem or pathway that their identifiers have in BiGG, VMH, KEGG or MetaCyc, so a group may be only a fragment of its pathway.

reaction | equation | compartment | EC | gene rule | PMID
sn-Glycerol-3-phosphate:NAD+ 2-oxidoreductase | NADH + H+ + Glycerone-phosphate → NAD + Glycerol-3-phosphate | cytosol | 1.1.1.8, 1.1.1.94, 1.1.1.261 | - | -
CTP:sn-glycerol-3-phosphate cytidylyltransferase | CTP + Glycerol-3-phosphate ⇌ PPi + CDPglycerol | cytosol | 2.7.7.39 | - | -
CDPglycerol phosphoglycerohydrolase | H2O + CDPglycerol → CMP + Glycerol-3-phosphate | cytosol | 3.6.1.16 | - | -
CDPdiacylglycerol:sn-glycerol-3-phosphate 3-phosphatidyltransferase | Glycerol-3-phosphate + CDP-diacylglycerol → CMP + Phosphatidylglycerophosphate | cytosol | 2.7.8.5 | - | -
sn-Glycerol-3-phosphate:NADP+ 2-oxidoreductase | NADPH + H+ + Glycerone-phosphate → NADP + Glycerol-3-phosphate | cytosol | 1.1.1.261, 1.1.1.94 | - | -
sn-Glycero-3-phosphocholine glycerophosphohydrolase | H2O + Glycerophosphocholine → Glycerol-3-phosphate + Choline | cytosol | 3.1.4.2, 3.1.4.46 | - | -
ATP:choline phosphotransferase | ATP + Choline → ADP + Phosphocholine | cytosol | 2.7.1.32 | - | -
CTP:choline-phosphate cytidylyltransferase | CTP + Phosphocholine ⇌ PPi + CDPcholine | cytosol | 2.7.7.15 | - | -
sn-Glycero-3-phosphoethanolamine glycerophosphohydrolase | H2O + Glycerophosphoethanolamine → Glycerol-3-phosphate + Aminoethanol | cytosol | 3.1.4.2, 3.1.4.46 | - | -
ATP:ethanolamine O-phosphotransferase | ATP + Aminoethanol → ADP + Phosphoethanolamine | cytosol | 2.7.1.82 | - | -
CTP:ethanolamine-phosphate cytidylyltransferase | CTP + Phosphoethanolamine ⇌ PPi + CDPethanolamine | cytosol | 2.7.7.14 | - | -
Phosphatidylcholine cholinephosphohydrolase | H2O + Lecithin → Phosphocholine + 1,2-Diacyl-sn-glycerol | cytosol | 3.1.4.3 | - | -
CTP:phosphatidate cytidyltransferase | CTP + 1,2-diacyl-sn-glycerol 3-phosphate ⇌ PPi + CDP-diacylglycerol | cytosol | 2.7.7.41 | - | -
rxn06081 | CDP-diacylglycerol + Phosphatidylglycerol → CMP + Cardiolipin | cytosol | 2.7.8.- | - | -
cardiolipin synthase | 2 Phosphatidylglycerol ⇌ Glycerol + Cardiolipin | cytosol | 2.7.8.- | - | -
Phosphatidylglycerol cholinephosphohydrolase | H2O + Phosphatidylglycerol → Glycerol-3-phosphate + 1,2-Diacyl-sn-glycerol | cytosol | 3.1.4.3 | - | -
Phsophatidyl-L-serine carboxy-lyase | H+ + ps_BS → CO2 + Phosphatidylethanolamine | cytosol | 4.1.1.65 | - | -
Phosphatidylethanolamine cholinephosphohydrolase | H2O + H+ + Phosphatidylethanolamine → Phosphoethanolamine + 1,2-Diacyl-sn-glycerol | cytosol | 3.1.4.3 | - | -
Phosphatidylethanolamine 1-acylhydrolase | H2O + Phosphatidylethanolamine → Carboxylic acid + H+ + L-1-Lysophosphatidylethanolamine | cytosol | 3.1.1.32 | - | -
S-Adenosyl-L-methionine:phosphatidylethanolamine N-methyltransferase | S-Adenosyl-L-methionine + Phosphatidylethanolamine → S-Adenosyl-homocysteine + H+ + Phosphatidyl-N-methylethanolamine | cytosol | 2.1.1.17 | - | -
S-Adenosyl-L-methionine:phosphatidyl-N-methylethanolamine | S-Adenosyl-homocysteine + H+ + Lecithin → S-Adenosyl-L-methionine + Phosphatidyl-N-dimethylethanolamine | cytosol | 2.1.1.71 | - | -
S-Adenosyl-L-methionine:phosphatidyl-N-methylethanolamine | S-Adenosyl-L-methionine + Phosphatidyl-N-methylethanolamine ⇌ S-Adenosyl-homocysteine + Phosphatidyl-N-dimethylethanolamine | cytosol | 2.1.1.71 | - | -

Subsystem: Glycerophospholipid metabolism